Cysteine and methionine metabolism in Gardnerella vaginalis
Subsystem of 2702.157 (emmamglass/bacterialvaginosis_interactions), a genome-scale metabolic model of Gardnerella vaginalis. It holds 18 reactions and 17 genes.
The model file names no subsystems; reactions are grouped by the subsystem or pathway that their identifiers have in BiGG, VMH, KEGG or MetaCyc, so a group may be only a fragment of its pathway.
Gene identifiers with a prefix, such as mpl:Mpal_1220, appear to be sequence matches in KEGG and can belong to other species.

- Acetyl-CoA + L-Serine <-> CoA + O-Acetyl-L-serine in the cytosol. Serine Acetyltransferase (EC 2.3.1.30), encoded by mpl:Mpal_1220 or gvh:HMPREF9231_0552.
- H2S + O-Acetyl-L-serine -> Acetate + L-Cysteine in the cytosol. Cysteine Synthase (EC 2.5.1.47, 2.5.1.65), encoded by gvg:HMPREF0421_21031 or pfla:Pflav_073950.
- Mercaptopyruvate + L-Glutamate <-> 2-Oxoglutarate + L-Cysteine in the cytosol. CGT (EC 2.6.1.1, 2.6.1.3), encoded by gva:HMPREF0424_1220.
- L-Cysteate + 2-Oxoglutarate <-> 3-Sulfopyruvate + L-Glutamate in the cytosol. L-Cysteate:2-oxoglutarate aminotransferase (EC 2.6.1.1), encoded by gva:HMPREF0424_1220.
- 3-Sulfinoalanine + 2-Oxoglutarate <-> 3-Sulfinopyruvate + L-Glutamate in the cytosol. 3-Sulfino-L-Alanine:2-Oxoglutarate Aminotransferase (EC 2.6.1.1), encoded by gva:HMPREF0424_1220.
- (2R)-3-Sulfolactate + NAD <-> NADH + H+ + 3-Sulfopyruvate in the cytosol. (R)-2-hydroxyacid:NAD+ oxidoreductase (EC 1.1.1.272, 1.1.1.337), encoded by gva:HMPREF0424_0584.
- 5-Methylthioadenosine + H2O <-> 5-Methylthio-D-ribose + Adenine in the cytosol. 5'-methylthioadenosine nucleosidase (EC 3.2.2.16, 3.2.2.9), encoded by gva:HMPREF0424_0220.
- S-Adenosyl-homocysteine + H2O <-> S-Ribosylhomocysteine + Adenine in the cytosol. S-Adenosyl-L-homocysteine homocysteinylribohydrolase (EC 3.2.2.9), encoded by gva:HMPREF0424_0220.
- S-Ribosylhomocysteine -> N-(3-Oxododecanoyl)homoserine lactone + Homocysteine in the cytosol. S-(5-deoxy-D-ribos-5-yl)-L-homocysteine homocysteine-lyase[(4S)-4,5-dihydroxypentan-2,3-dione-forming] (EC 4.4.1.21), encoded by gva:HMPREF0424_1054.
- 5-Methyltetrahydrofolate + Homocysteine <-> L-Methionine + Tetrahydrofolate in the cytosol. 5-Methyltetrahydrofolate:L-homocysteine S-methyltransferase (EC 2.1.1.13), encoded by daa:AKL17_2636.
- ATP + L-Methionine + H2O -> PPi + S-Adenosyl-L-methionine + Phosphate + H+ in the cytosol. Methionine Adenosyltransferase (EC 2.5.1.6), encoded by geq:CG018_04705 or gva:HMPREF0424_0913.
- DNA cytosine + S-Adenosyl-L-methionine <-> DNA 5-methylcytosine + S-Adenosyl-homocysteine + H+ in the cytosol. DNA (cytosine-5-)-methyltransferase (EC 2.1.1.37), encoded by ank:AnaeK_3948.
- Homocysteine + 5-Methyltetrahydropteroyltri-L-glutamate -> L-Methionine + Tetrahydropteroyltri-L-glutamate in the cytosol. 5-Methyltetrahydropteroyltriglutamate---Homocysteine S-Methyltransferase (EC 2.1.1.14), encoded by gva:HMPREF0424_0934.
- 3-Mercaptolactate + NAD <-> NADH + H+ + Mercaptopyruvate in the cytosol. 3-Mercaptolactate:NAD+ oxidoreductase (EC 1.1.1.27), encoded by gva:HMPREF0424_0663.
- Succinyl-CoA + L-Homoserine -> O-Succinyl-L-homoserine + CoA in the cytosol. Homoserine O-Succinyltransferase (EC 2.3.1.46), encoded by gva:HMPREF0424_0141.
- Acetyl-CoA + L-Homoserine -> CoA + O-Acetyl-L-homoserine in the cytosol. Acetyl-CoA:L-homoserine O-acetyltransferase (EC 2.3.1.31), encoded by gva:HMPREF0424_0141.
- O-Acetyl-L-homoserine + H2S -> Acetate + Homocysteine in the cytosol. O-Acetyl-L-Homoserine:Hydrogen Sulfide S-(3-Amino-3-Carboxypropyl)Transferase (EC 2.5.1.49, 4.2.99.10), encoded by gva:HMPREF0424_0640.
- L-Serine <-> Dehydroalanine + H2O in the cytosol. L-Serine hydro-lyase (deaminating) (EC 4.3.1.17), encoded by gva:HMPREF0424_0569.

Genes: gvg:HMPREF0421_21031, pfla:Pflav_073950, geq:CG018_04705, gva:HMPREF0424_0913, gva:HMPREF0424_1220, gva:HMPREF0424_1054, mpl:Mpal_1220, gvh:HMPREF9231_0552, gva:HMPREF0424_0640, gva:HMPREF0424_0220, daa:AKL17_2636, gva:HMPREF0424_0663, gva:HMPREF0424_0141, ank:AnaeK_3948, gva:HMPREF0424_0934, gva:HMPREF0424_0584, gva:HMPREF0424_0569